One subsystem of AGORA2 Staphylococcus aureus subsp aureus Mu3, a genome-scale metabolic model of Staphylococcus aureus subsp aureus Mu3, version 2.01: 18 reactions and 3 genes.

1. Hydrolysis of L-alanyl-L-aspartate, EC 3.4.11.23
   L-alanyl-L-aspartate + H2O <=> L-alanine + L-aspartate  (cytosol)
   Genes: SAHV_RS10195 or SAHV_RS04990 or SAHV_RS08110

2. Hydrolysis of L-alanyl-L-glutamine, EC 3.4.11.23
   L-alanyl-L-glutamine + H2O <=> L-alanine + L-glutamine  (cytosol)
   Genes: SAHV_RS10195 or SAHV_RS04990 or SAHV_RS08110

3. Hydrolysis of L-alanyl-L-glutamate, EC 3.4.11.23
   L-alanyl-L-glutamate + H2O <=> L-alanine + L-glutamate  (cytosol)
   Genes: SAHV_RS10195 or SAHV_RS04990 or SAHV_RS08110

4. Hydrolysis of L-alanylglycine, EC 3.4.11.23
   L-alanylglycine + H2O <=> L-alanine + Glycine  (cytosol)
   Genes: SAHV_RS10195 or SAHV_RS04990 or SAHV_RS08110

5. Hydrolysis of L-alanyl-L-histidine, EC 3.4.11.23
   L-alanyl-L-histidine + H2O <=> L-alanine + L-histidine  (cytosol)
   Genes: SAHV_RS10195 or SAHV_RS04990 or SAHV_RS08110

6. Hydrolysis of L-alanyl-L-leucine, EC 3.4.11.23
   L-alanyl-L-leucine + H2O <=> L-alanine + L-leucine  (cytosol)
   Genes: SAHV_RS10195 or SAHV_RS04990 or SAHV_RS08110

7. Hydrolysis of L-alanyl-L-threonine, EC 3.4.11.23
   L-alanyl-L-threonine + H2O <=> L-alanine + L-threonine  (cytosol)
   Genes: SAHV_RS10195 or SAHV_RS04990 or SAHV_RS08110

8. Hydrolysis of L-methionyl-L-alanine, EC 3.4.11.23
   H2O + L-methionyl-L-alanine <=> L-alanine + L-methionine  (cytosol)
   Genes: SAHV_RS10195 or SAHV_RS04990 or SAHV_RS08110

9. Hydrolysis of Glycyl-L-methionine, EC 3.4.11.23
   Glycyl-L-methionine + H2O <=> Glycine + L-methionine  (cytosol)
   Genes: SAHV_RS10195 or SAHV_RS04990 or SAHV_RS08110

10. Hydrolysis of Glycyl-L-asparagine, EC 3.4.11.23
   Glycyl-L-asparagine + H2O <=> L-asparagine + Glycine  (cytosol)
   Genes: SAHV_RS10195 or SAHV_RS04990 or SAHV_RS08110

11. Hydrolysis of Glycyl-L-aspartate, EC 3.4.11.23
   Glycyl-L-aspartate + H2O <=> L-aspartate + Glycine  (cytosol)
   Genes: SAHV_RS10195 or SAHV_RS04990 or SAHV_RS08110

12. Hydrolysis of Glycyl-L-glutamine, EC 3.4.11.23
   Glycyl-L-glutamine + H2O <=> L-glutamine + Glycine  (cytosol)
   Genes: SAHV_RS10195 or SAHV_RS04990 or SAHV_RS08110

13. Hydrolysis of Glycyl-L-glutamate, EC 3.4.11.23
   Glycyl-L-glutamate + H2O <=> L-glutamate + Glycine  (cytosol)
   Genes: SAHV_RS10195 or SAHV_RS04990 or SAHV_RS08110

14. Hydrolysis of Glycylleucine, EC 3.4.11.2
   Glycylleucine + H2O <=> Glycine + L-leucine  (cytosol)
   Genes: SAHV_RS10195 or SAHV_RS04990 or SAHV_RS08110

15. Hydrolysis of Glycylphenylalanine, EC 3.4.11.2
   Glycylphenylalanine + H2O <=> Glycine + L-phenylalanine  (cytosol)
   Genes: SAHV_RS10195 or SAHV_RS04990 or SAHV_RS08110

16. Hydrolysis of Prolylglycine, EC 3.4.13.18
   Glycylproline + H2O <=> Glycine + L-proline  (cytosol)
   Genes: SAHV_RS10195 or SAHV_RS04990 or SAHV_RS08110

17. Hydrolysis of Glycyl-L-tyrosine, EC 3.4.11.23
   Glycyl-L-tyrosine + H2O <=> Glycine + L-tyrosine  (cytosol)
   Genes: SAHV_RS10195 or SAHV_RS04990 or SAHV_RS08110

18. Gly-Cys aminopeptidase
   Gly-Cys + H2O => L-cysteine + Glycine  (cytosol)
   Genes: SAHV_RS10195 or SAHV_RS04990 or SAHV_RS08110

Subsystem: Peptide metabolism